EMBL GEMs Treponema medium ATCC 700293: Alanine and Aspartate Metabolism
Organism: Treponema medium ATCC 700293
5 reactions and 4 genes.
The model file names no subsystems; reactions are grouped by the subsystem or pathway that their identifiers have in BiGG, VMH, KEGG or MetaCyc, so a group may be only a fragment of its pathway.

reaction | equation | compartment | EC | gene rule | PMID
ALAR: Alanine racemase | L-Alanine ⇌ D-Alanine | cytosol | 5.1.1.1 | WP_040859730.1 | -
ALATA_L: L-alanine transaminase | 2-Oxoglutarate + L-Alanine ⇌ L-Glutamate + Pyruvate | cytosol | 2.6.1.2 | WP_040859161.1 | -
ASADi: Aspartate semialdehyde dehydrogenase  irreversible | 4-Phospho-L-aspartate + H+ + Nicotinamide adenine dinucleotide phosphate - reduced → L-Aspartate 4-semialdehyde + Nicotinamide adenine dinucleotide phosphate + Phosphate | cytosol | 1.2.1.11 | - | -
ASNS2: Asparagine synthetase | L-Aspartate + ATP + Ammonium → AMP + L-Asparagine + H+ + Diphosphate | cytosol | 6.3.1.1 | WP_016523299.1 | -
ASPT: L-aspartase | L-Aspartate → Fumarate + Ammonium | cytosol | 4.3.1.1 | WP_016670491.1 | -

Genes: WP_040859730.1, WP_040859161.1, WP_016523299.1, WP_016670491.1